One subsystem of Lactobacillus plantarum strain Nizo2802 (Tjmoutinho/Lactobacillus), a genome-scale metabolic model of Lactiplantibacillus plantarum: 5 reactions and 6 genes.
The model file names no subsystems; reactions are grouped by the subsystem or pathway that their identifiers have in BiGG, VMH, KEGG or MetaCyc, so a group may be only a fragment of its pathway.

1. L-cysteinylglycine dipeptidase, EC 3.4.11.1, 3.4.11.2, 3.4.11.23
   H2O + Cys-Gly <=> Glycine + L-Cysteine  (cytosol)
   Genes: 1590_._214_._peg_._932 or 1590_._214_._peg_._2751

2. gamma-L-Glutamyl-L-cysteine:glycine ligase (ADP-forming), EC 6.3.2.3
   ATP + Glycine + gamma-Glutamylcysteine => ADP + Phosphate + GSH + H+  (cytosol)
   Genes: 1590_._214_._peg_._2414

3. Glutathione:hydrogen-peroxide oxidoreductase, EC 1.11.1.9
   H2O2 + 2 GSH => 2 H2O + Oxidized glutathione  (cytosol)
   Genes: 1590_._214_._peg_._955 or 1590_._214_._peg_._955

4. Thiosulfate:thiol sulfurtransferase, EC 2.8.1.3
   2 GSH + H2S2O3 <=> H+ + Sulfite + Oxidized glutathione + H2S  (cytosol)
   Genes: 1590_._214_._peg_._2367 or 1590_._214_._peg_._858

5. L-Glutamate:L-cysteine gamma-ligase (ADP-forming), EC 6.3.2.2
   ATP + L-Glutamate + L-Cysteine => ADP + Phosphate + H+ + gamma-Glutamylcysteine  (cytosol)
   Genes: 1590_._214_._peg_._2414

Subsystem: Glutathione metabolism